One subsystem of ModelinRefCondition_fpram_c (bgoli/cbmpy-dev), a genome-scale metabolic model of an organism or community that the file does not name: 6 reactions.
The model file names no subsystems; reactions are grouped by the subsystem or pathway that their identifiers have in BiGG, VMH, KEGG or MetaCyc, so a group may be only a fragment of its pathway.

- L-Alanine <-> D-Alanine in the cytosol. alanine racemase (EC 5.1.1.1), no gene assigned.
- H+ + Nicotinamide adenine dinucleotide phosphate - reduced + 4-Phospho-L-aspartate -> Nicotinamide adenine dinucleotide phosphate + Phosphate + L-Aspartate 4-semialdehyde in the cytosol. aspartate-semialdehyde dehydrogenase, irreversible, no gene assigned.
- H2O + L-Asparagine -> L-Aspartate + Ammonium in the cytosol. L-asparaginase (EC 3.5.1.1, 3.5.1.38, 3.5.5.4), no gene assigned.
- 2-Oxoglutarate + L-Aspartate <-> L-Glutamate + Oxaloacetate in the cytosol. aspartate transaminase (EC 2.6.1.1), no gene assigned.
- L-Aspartate + H2O + O2 -> Ammonium + Oxaloacetate + Hydrogen peroxide in the cytosol. L-aspartate oxidase (EC 1.4.3.16, 1.4.3.2), no gene assigned.
- ATP + H2O + L-Glutamine + L-Aspartate -> H+ + Diphosphate + L-Glutamate + AMP + L-Asparagine in the cytosol. asparagine synthase (glutamine-hydrolysing) (EC 6.3.5.4), no gene assigned.

Subsystem: Alanine and Aspartate Metabolism